Oxidative Phosphorylation in Homo sapiens (part 1 of 3)
Subsystem of Recon1_RPMI1640_FVA (opencobra/cobratoolbox), a genome-scale metabolic model of Homo sapiens. It holds 6 reactions and 92 genes.

- ADP C10H12N5O10P2 [mitochondrion] + 4 H+ [cytosol] + Phosphate [mitochondrion] => ATP C10H12N5O13P3 [mitochondrion] + H2O [mitochondrion] + 3 H+ [mitochondrion]. ATP synthase (four protons for one ATP) (EC 3.6.3.14), encoded by (ATP5F1D and ATP5F1A and ATP5F1B and ATP5F1C and ATP5F1E or ATP5F1A and ATP5F1D and ATP5F1E and ATP5F1B and ATP5F1C or ATP5F1D and ATP5F1C and ATP5F1A and ATP5F1E and ATP5F1B or ATP5F1A and ATP5F1D and ATP5F1B and ATP5F1C and ATP5F1E or ATP5F1D and ATP5F1A and ATP5F1E and ATP5F1B and ATP5F1C or ATP5F1D and ATP5F1A and ATP5F1B and ATP5F1C and ATP5F1E or ATP5F1D and ATP5F1A and ATP5F1E and ATP5F1B and ATP5F1C or ATP5F1D and ATP5F1A and ATP5F1C and ATP5F1B and ATP5F1E or ATP5F1A and ATP5F1C and ATP5F1D and ATP5F1B and ATP5F1E or ATP5F1D and ATP5F1A and ATP5F1B and ATP5F1C and ATP5F1E or ATP5F1D and ATP5F1E and ATP5F1B and ATP5F1C and ATP5F1A or ATP5F1D and ATP5F1B and ATP5F1C and ATP5F1A and ATP5F1E or ATP5F1D and ATP5F1C and ATP5F1B and ATP5F1A and ATP5F1E or ATP5F1C and ATP5F1D and ATP5F1E and ATP5F1B and ATP5F1A or ATP5F1D and ATP5F1A and ATP5F1C and ATP5F1E and ATP5F1B or ATP5F1D and ATP5F1A and ATP5F1E and ATP5F1B and ATP5F1C or ATP5F1D and ATP5F1C and ATP5F1A and ATP5F1B and ATP5F1E or ATP5F1D and ATP5F1B and ATP5F1C and ATP5F1A and ATP5F1E or ATP5F1C and ATP5F1D and ATP5F1B and ATP5F1A and ATP5F1E or ATP5F1D and ATP5F1E and ATP5F1B and ATP5F1C and ATP5F1A or ATP5F1C and ATP5F1D and ATP5F1A and ATP5F1B and ATP5F1E or ATP5F1D and ATP5F1C and ATP5F1E and ATP5F1B and ATP5F1A or ATP5F1A and ATP5F1C and ATP5F1D and ATP5F1E and ATP5F1B or ATP5F1C and ATP5F1D and ATP5F1A and ATP5F1E and ATP5F1B) and (NSF and ATP5MC1 and ATP5ME and ATP5PB and ATP5MG and ATP5PD and ATP5MF and ATP5PF or ATP5MC3 and NSF and ATP5PB and ATP5PD and ATP5ME and ATP5MG and ATP5MF and ATP5PF or NSF and ATP5PB and ATP5PD and ATP5ME and ATP5MG and ATP5MC2 and ATP5MF and ATP5PF or NSF and ATP5ME and ATP5PB and ATP5MG and ATP5PD and ATP5PF and ATP5MC3 and ATP5MF or NSF and ATP5PB and ATP5PD and ATP5MC1 and ATP5ME and ATP5MG and ATP5MF and ATP5PF or ATP5MC3 and NSF and ATP5MF and ATP5PB and ATP5PD and ATP5ME and ATP5MG and ATP5PF or NSF and ATP5MF and ATP5PF and ATP5PB and ATP5ME and ATP5MG and ATP5PD and ATP5MC3 or ATP5MC3 and NSF and ATP5PB and ATP5ME and ATP5MG and ATP5PD and ATP5PF and ATP5MF or NSF and ATP5PB and ATP5PF and ATP5ME and ATP5MG and ATP5PD and ATP5MF and ATP5MC3 or NSF and ATP5MF and ATP5PD and ATP5PF and ATP5MC1 and ATP5ME and ATP5PB and ATP5MG or ATP5MC2 and NSF and ATP5PF and ATP5ME and ATP5PB and ATP5MG and ATP5PD and ATP5MF or NSF and ATP5PB and ATP5ME and ATP5MG and ATP5PD and ATP5MF and ATP5PF and ATP5MC3 or NSF and ATP5MC1 and ATP5MF and ATP5PB and ATP5PD and ATP5ME and ATP5MG and ATP5PF or NSF and ATP5MF and ATP5ME and ATP5PB and ATP5MG and ATP5PD and ATP5PF and ATP5MC3 or NSF and ATP5PD and ATP5ME and ATP5PB and ATP5MG and ATP5MF and ATP5PF and ATP5MC3 or NSF and ATP5MF and ATP5PB and ATP5PD and ATP5MC1 and ATP5ME and ATP5MG and ATP5PF or NSF and ATP5MC1 and ATP5MF and ATP5ME and ATP5PB and ATP5MG and ATP5PD and ATP5PF or NSF and ATP5PD and ATP5ME and ATP5PB and ATP5MG and ATP5PF and ATP5MC3 and ATP5MF or NSF and ATP5MF and ATP5PD and ATP5ME and ATP5PB and ATP5MG and ATP5MC3 and ATP5PF or ATP5MC2 and NSF and ATP5PB and ATP5ME and ATP5MG and ATP5PD and ATP5MF and ATP5PF or NSF and ATP5PD and ATP5PF and ATP5ME and ATP5PB and ATP5MG and ATP5MC3 and ATP5MF or NSF and ATP5PF and ATP5PB and ATP5PD and ATP5ME and ATP5MG and ATP5MC2 and ATP5MF or ATP5MC2 and NSF and ATP5MF and ATP5ME and ATP5PB and ATP5MG and ATP5PD and ATP5PF or ATP5MC3 and NSF and ATP5PB and ATP5PD and ATP5ME and ATP5MG and ATP5MF and ATP5PF or NSF and ATP5PB and ATP5PF and ATP5ME and ATP5MG and ATP5PD and ATP5MC3 and ATP5MF or NSF and ATP5MF and ATP5PB and ATP5PD and ATP5ME and ATP5MG and ATP5MC2 and ATP5PF or NSF and ATP5PD and ATP5MC1 and ATP5ME and ATP5PB and ATP5MG and ATP5MF and ATP5PF or ATP5MC3 and NSF and ATP5MF and ATP5PB and ATP5PF and ATP5ME and ATP5MG and ATP5PD or NSF and ATP5MC1 and ATP5PD and ATP5PF and ATP5ME and ATP5PB and ATP5MG and ATP5MF or NSF and ATP5PB and ATP5PF and ATP5PD and ATP5MC1 and ATP5ME and ATP5MG and ATP5MF or NSF and ATP5MF and ATP5PB and ATP5PD and ATP5ME and ATP5MC3 and ATP5MG and ATP5PF or ATP5MC2 and NSF and ATP5MF and ATP5PB and ATP5ME and ATP5MG and ATP5PD and ATP5PF or NSF and ATP5MC1 and ATP5PB and ATP5PD and ATP5ME and ATP5MG and ATP5PF and ATP5MF or NSF and ATP5PB and ATP5PF and ATP5ME and ATP5MG and ATP5PD and ATP5MC2 and ATP5MF or NSF and ATP5MC1 and ATP5ME and ATP5PB and ATP5MG and ATP5PD and ATP5MF and ATP5PF or NSF and ATP5PD and ATP5ME and ATP5MC3 and ATP5PB and ATP5MG and ATP5MF and ATP5PF or ATP5MC2 and NSF and ATP5MF and ATP5PB and ATP5PD and ATP5ME and ATP5MG and ATP5PF or NSF and ATP5MF and ATP5PB and ATP5PD and ATP5ME and ATP5MG and ATP5MC3 and ATP5PF or ATP5MC3 and NSF and ATP5MF and ATP5PF and ATP5PB and ATP5ME and ATP5MG and ATP5PD or NSF and ATP5PB and ATP5PD and ATP5PF and ATP5ME and ATP5MG and ATP5MC3 and ATP5MF or NSF and ATP5PF and ATP5PB and ATP5ME and ATP5MG and ATP5PD and ATP5MC3 and ATP5MF or NSF and ATP5PB and ATP5PF and ATP5PD and ATP5ME and ATP5MC3 and ATP5MG and ATP5MF or NSF and ATP5PB and ATP5PD and ATP5ME and ATP5MC3 and ATP5MG and ATP5MF and ATP5PF or NSF and ATP5PF and ATP5PD and ATP5MC1 and ATP5ME and ATP5PB and ATP5MG and ATP5MF or NSF and ATP5MC1 and ATP5PB and ATP5ME and ATP5MG and ATP5PD and ATP5PF and ATP5MF or NSF and ATP5PB and ATP5PF and ATP5MC1 and ATP5ME and ATP5MG and ATP5PD and ATP5MF or ATP5MC3 and NSF and ATP5PB and ATP5PD and ATP5ME and ATP5MG and ATP5MF and ATP5PF or NSF and ATP5MF and ATP5MC1 and ATP5ME and ATP5PB and ATP5MG and ATP5PD and ATP5PF or NSF and ATP5MC1 and ATP5MF and ATP5PF and ATP5PB and ATP5ME and ATP5MG and ATP5PD or NSF and ATP5ME and ATP5MC3 and ATP5PB and ATP5MG and ATP5PD and ATP5MF and ATP5PF or ATP5MC2 and NSF and ATP5PB and ATP5PF and ATP5ME and ATP5MG and ATP5PD and ATP5MF or ATP5MC2 and NSF and ATP5PF and ATP5PB and ATP5ME and ATP5MG and ATP5PD and ATP5MF or NSF and ATP5MC1 and ATP5PF and ATP5PB and ATP5PD and ATP5ME and ATP5MG and ATP5MF or NSF and ATP5MC1 and ATP5PB and ATP5PF and ATP5ME and ATP5MG and ATP5PD and ATP5MF or NSF and ATP5MF and ATP5PB and ATP5ME and ATP5MG and ATP5PD and ATP5MC2 and ATP5PF or NSF and ATP5PB and ATP5PD and ATP5ME and ATP5MG and ATP5MF and ATP5PF and ATP5MC3 or NSF and ATP5MC1 and ATP5MF and ATP5PB and ATP5PD and ATP5PF and ATP5ME and ATP5MG or NSF and ATP5PB and ATP5ME and ATP5MC3 and ATP5MG and ATP5PD and ATP5PF and ATP5MF or NSF and ATP5MF and ATP5PF and ATP5PB and ATP5MC1 and ATP5ME and ATP5MG and ATP5PD or NSF and ATP5PB and ATP5PD and ATP5PF and ATP5ME and ATP5MG and ATP5MC2 and ATP5MF or ATP5MC3 and NSF and ATP5PB and ATP5PD and ATP5ME and ATP5MG and ATP5PF and ATP5MF or NSF and ATP5PD and ATP5ME and ATP5PB and ATP5MG and ATP5MC2 and ATP5MF and ATP5PF or ATP5MC2 and NSF and ATP5MF and ATP5PB and ATP5ME and ATP5MG and ATP5PD and ATP5PF or ATP5MC2 and NSF and ATP5MF and ATP5PD and ATP5ME and ATP5PB and ATP5MG and ATP5PF or NSF and ATP5PB and ATP5ME and ATP5MG and ATP5PD and ATP5MC2 and ATP5MF and ATP5PF or NSF and ATP5PB and ATP5PF and ATP5MC1 and ATP5ME and ATP5MG and ATP5PD and ATP5MF or ATP5MC3 and NSF and ATP5PB and ATP5ME and ATP5MG and ATP5PD and ATP5MF and ATP5PF or NSF and ATP5PF and ATP5PB and ATP5PD and ATP5ME and ATP5MG and ATP5MF and ATP5MC3 or ATP5MC3 and NSF and ATP5PD and ATP5ME and ATP5PB and ATP5MG and ATP5MF and ATP5PF or ATP5MC2 and NSF and ATP5PB and ATP5PD and ATP5ME and ATP5MG and ATP5PF and ATP5MF or NSF and ATP5MF and ATP5PB and ATP5PF and ATP5MC1 and ATP5ME and ATP5MG and ATP5PD or NSF and ATP5PD and ATP5MC1 and ATP5ME and ATP5PB and ATP5MG and ATP5PF and ATP5MF or ATP5MC3 and NSF and ATP5MF and ATP5PB and ATP5PD and ATP5ME and ATP5MG and ATP5PF or ATP5MC2 and NSF and ATP5PB and ATP5PD and ATP5ME and ATP5MG and ATP5MF and ATP5PF or NSF and ATP5PB and ATP5PD and ATP5ME and ATP5MG and ATP5MF and ATP5PF and ATP5MC3 or NSF and ATP5MF and ATP5PB and ATP5ME and ATP5MC3 and ATP5MG and ATP5PD and ATP5PF or ATP5MC3 and NSF and ATP5PF and ATP5PD and ATP5ME and ATP5PB and ATP5MG and ATP5MF or NSF and ATP5PB and ATP5MC1 and ATP5ME and ATP5MG and ATP5PD and ATP5MF and ATP5PF or NSF and ATP5PF and ATP5PB and ATP5ME and ATP5MG and ATP5PD and ATP5MC2 and ATP5MF or NSF and ATP5MC1 and ATP5ME and ATP5PB and ATP5MG and ATP5PD and ATP5PF and ATP5MF or NSF and ATP5PB and ATP5PD and ATP5ME and ATP5MG and ATP5MC2 and ATP5MF and ATP5PF or NSF and ATP5MF and ATP5PF and ATP5PB and ATP5PD and ATP5MC1 and ATP5ME and ATP5MG or NSF and ATP5PF and ATP5PD and ATP5ME and ATP5PB and ATP5MG and ATP5MF and ATP5MC3 or ATP5MC3 and NSF and ATP5MF and ATP5PB and ATP5PD and ATP5ME and ATP5MG and ATP5PF or ATP5MC2 and NSF and ATP5PF and ATP5ME and ATP5PB and ATP5MG and ATP5PD and ATP5MF or NSF and ATP5MF and ATP5PD and ATP5ME and ATP5PB and ATP5MG and ATP5PF and ATP5MC3 or NSF and ATP5MF and ATP5PB and ATP5ME and ATP5MG and ATP5PD and ATP5PF and ATP5MC3 or NSF and ATP5MF and ATP5PB and ATP5MC1 and ATP5ME and ATP5MG and ATP5PD and ATP5PF or ATP5MC2 and NSF and ATP5PB and ATP5ME and ATP5MG and ATP5PD and ATP5MF and ATP5PF or ATP5MC3 and NSF and ATP5MF and ATP5PB and ATP5PF and ATP5ME and ATP5MG and ATP5PD or NSF and ATP5PF and ATP5ME and ATP5MC3 and ATP5PB and ATP5MG and ATP5PD and ATP5MF or ATP5MC2 and NSF and ATP5PD and ATP5PF and ATP5ME and ATP5PB and ATP5MG and ATP5MF or ATP5MC2 and NSF and ATP5MF and ATP5PB and ATP5PF and ATP5PD and ATP5ME and ATP5MG or ATP5MC3 and NSF and ATP5PD and ATP5ME and ATP5PB and ATP5MG and ATP5PF and ATP5MF or NSF and ATP5PF and ATP5PB and ATP5PD and ATP5ME and ATP5MC3 and ATP5MG and ATP5MF or NSF and ATP5PF and ATP5PD and ATP5ME and ATP5MC3 and ATP5PB and ATP5MG and ATP5MF or NSF and ATP5ME and ATP5PB and ATP5MG and ATP5PD and ATP5MF and ATP5PF and ATP5MC3 or NSF and ATP5MC1 and ATP5PF and ATP5PD and ATP5ME and ATP5PB and ATP5MG and ATP5MF or NSF and ATP5PB and ATP5MC1 and ATP5ME and ATP5MG and ATP5PD and ATP5MF and ATP5PF or NSF and ATP5PF and ATP5ME and ATP5MC3 and ATP5PB and ATP5MG and ATP5PD and ATP5MF or ATP5MC3 and NSF and ATP5PB and ATP5ME and ATP5MG and ATP5PD and ATP5MF and ATP5PF or NSF and ATP5MC1 and ATP5PB and ATP5PD and ATP5ME and ATP5MG and ATP5MF and ATP5PF or NSF and ATP5PB and ATP5MC1 and ATP5ME and ATP5MG and ATP5PD and ATP5MF and ATP5PF or NSF and ATP5MF and ATP5PD and ATP5ME and ATP5PB and ATP5MG and ATP5PF and ATP5MC3 or NSF and ATP5PB and ATP5PD and ATP5ME and ATP5MG and ATP5MC3 and ATP5MF and ATP5PF or ATP5MC2 and NSF and ATP5MF and ATP5ME and ATP5PB and ATP5MG and ATP5PD and ATP5PF or NSF and ATP5PB and ATP5PF and ATP5ME and ATP5MC3 and ATP5MG and ATP5PD and ATP5MF or ATP5MC3 and NSF and ATP5MF and ATP5PF and ATP5PD and ATP5ME and ATP5PB and ATP5MG or NSF and ATP5PB and ATP5PF and ATP5PD and ATP5ME and ATP5MG and ATP5MC3 and ATP5MF or NSF and ATP5MF and ATP5ME and ATP5PB and ATP5MG and ATP5PD and ATP5PF and ATP5MC3 or ATP5MC3 and NSF and ATP5PB and ATP5ME and ATP5MG and ATP5PD and ATP5MF and ATP5PF or NSF and ATP5MC1 and ATP5PD and ATP5PF and ATP5ME and ATP5PB and ATP5MG and ATP5MF or NSF and ATP5MF and ATP5PB and ATP5PD and ATP5ME and ATP5MG and ATP5MC3 and ATP5PF or NSF and ATP5PB and ATP5ME and ATP5MG and ATP5PD and ATP5MC3 and ATP5MF and ATP5PF or NSF and ATP5PF and ATP5ME and ATP5PB and ATP5MG and ATP5PD and ATP5MF and ATP5MC3 or NSF and ATP5MC1 and ATP5PF and ATP5PD and ATP5ME and ATP5PB and ATP5MG and ATP5MF or ATP5MC2 and NSF and ATP5PB and ATP5PD and ATP5ME and ATP5MG and ATP5MF and ATP5PF or ATP5MC2 and NSF and ATP5PB and ATP5ME and ATP5MG and ATP5PD and ATP5MF and ATP5PF or NSF and ATP5PB and ATP5PD and ATP5ME and ATP5MG and ATP5MC2 and ATP5MF and ATP5PF or NSF and ATP5PB and ATP5PD and ATP5ME and ATP5MC3 and ATP5MG and ATP5PF and ATP5MF or NSF and ATP5MC1 and ATP5ME and ATP5PB and ATP5MG and ATP5PD and ATP5MF and ATP5PF or NSF and ATP5ME and ATP5MC3 and ATP5PB and ATP5MG and ATP5PD and ATP5MF and ATP5PF or NSF and ATP5MF and ATP5PB and ATP5ME and ATP5MG and ATP5PD and ATP5MC2 and ATP5PF or NSF and ATP5PB and ATP5PD and ATP5ME and ATP5MC3 and ATP5MG and ATP5MF and ATP5PF or NSF and ATP5PB and ATP5PF and ATP5ME and ATP5MC3 and ATP5MG and ATP5PD and ATP5MF or NSF and ATP5MC1 and ATP5PB and ATP5ME and ATP5MG and ATP5PD and ATP5MF and ATP5PF or NSF and ATP5MF and ATP5PF and ATP5ME and ATP5MC3 and ATP5PB and ATP5MG and ATP5PD or NSF and ATP5MF and ATP5PB and ATP5PF and ATP5ME and ATP5MG and ATP5PD and ATP5MC2 or NSF and ATP5PD and ATP5MC1 and ATP5ME and ATP5PB and ATP5MG and ATP5MF and ATP5PF or ATP5MC2 and NSF and ATP5PB and ATP5ME and ATP5MG and ATP5PD and ATP5MF and ATP5PF or ATP5MC3 and NSF and ATP5PB and ATP5PD and ATP5PF and ATP5ME and ATP5MG and ATP5MF or NSF and ATP5MF and ATP5PB and ATP5PD and ATP5ME and ATP5MC3 and ATP5MG and ATP5PF or NSF and ATP5PD and ATP5MC1 and ATP5ME and ATP5PB and ATP5MG and ATP5MF and ATP5PF or NSF and ATP5MF and ATP5PB and ATP5PD and ATP5MC1 and ATP5ME and ATP5MG and ATP5PF or NSF and ATP5MC1 and ATP5PB and ATP5ME and ATP5MG and ATP5PD and ATP5MF and ATP5PF or NSF and ATP5MC1 and ATP5PB and ATP5PF and ATP5ME and ATP5MG and ATP5PD and ATP5MF or ATP5MC3 and NSF and ATP5MF and ATP5PF and ATP5PB and ATP5PD and ATP5ME and ATP5MG or NSF and ATP5ME and ATP5MC3 and ATP5PB and ATP5MG and ATP5PD and ATP5MF and ATP5PF or NSF and ATP5MC1 and ATP5PB and ATP5ME and ATP5MG and ATP5PD and ATP5MF and ATP5PF or NSF and ATP5PB and ATP5MC1 and ATP5ME and ATP5MG and ATP5PD and ATP5PF and ATP5MF or ATP5MC3 and NSF and ATP5MF and ATP5PB and ATP5PF and ATP5ME and ATP5MG and ATP5PD or NSF and ATP5PB and ATP5PF and ATP5ME and ATP5MC3 and ATP5MG and ATP5PD and ATP5MF or NSF and ATP5PB and ATP5PF and ATP5PD and ATP5ME and ATP5MG and ATP5MC2 and ATP5MF or ATP5MC3 and NSF and ATP5PB and ATP5PD and ATP5PF and ATP5ME and ATP5MG and ATP5MF or ATP5MC2 and NSF and ATP5MF and ATP5PF and ATP5PB and ATP5PD and ATP5ME and ATP5MG or ATP5MC2 and NSF and ATP5PF and ATP5ME and ATP5PB and ATP5MG and ATP5PD and ATP5MF or NSF and ATP5MF and ATP5PB and ATP5PD and ATP5ME and ATP5MC3 and ATP5MG and ATP5PF or NSF and ATP5PB and ATP5MC1 and ATP5ME and ATP5MG and ATP5PD and ATP5MF and ATP5PF or ATP5MC2 and NSF and ATP5PB and ATP5PD and ATP5ME and ATP5MG and ATP5PF and ATP5MF or NSF and ATP5MF and ATP5PB and ATP5PF and ATP5MC1 and ATP5ME and ATP5MG and ATP5PD or NSF and ATP5MC1 and ATP5MF and ATP5PB and ATP5ME and ATP5MG and ATP5PD and ATP5PF or NSF and ATP5MF and ATP5PF and ATP5ME and ATP5PB and ATP5MG and ATP5PD and ATP5MC2 or ATP5MC3 and NSF and ATP5PB and ATP5PD and ATP5ME and ATP5MG and ATP5PF and ATP5MF or NSF and ATP5MF and ATP5ME and ATP5PB and ATP5MG and ATP5PD and ATP5MC2 and ATP5PF or NSF and ATP5PB and ATP5PD and ATP5MC1 and ATP5ME and ATP5MG and ATP5MF and ATP5PF or NSF and ATP5MF and ATP5PB and ATP5ME and ATP5MC3 and ATP5MG and ATP5PD and ATP5PF or NSF and ATP5PB and ATP5ME and ATP5MG and ATP5PD and ATP5MC2 and ATP5MF and ATP5PF or NSF and ATP5PD and ATP5PF and ATP5ME and ATP5PB and ATP5MG and ATP5MC2 and ATP5MF or ATP5MC2 and NSF and ATP5PB and ATP5PF and ATP5ME and ATP5MG and ATP5PD and ATP5MF or NSF and ATP5PB and ATP5PF and ATP5ME and ATP5MC3 and ATP5MG and ATP5PD and ATP5MF or NSF and ATP5MF and ATP5ME and ATP5PB and ATP5MG and ATP5PD and ATP5MC3 and ATP5PF or ATP5MC2 and NSF and ATP5PF and ATP5PB and ATP5ME and ATP5MG and ATP5PD and ATP5MF or NSF and ATP5PB and ATP5PD and ATP5ME and ATP5MG and ATP5PF and ATP5MC3 and ATP5MF or NSF and ATP5PF and ATP5PB and ATP5ME and ATP5MC3 and ATP5MG and ATP5PD and ATP5MF or NSF and ATP5PD and ATP5ME and ATP5PB and ATP5MG and ATP5MC3 and ATP5MF and ATP5PF or NSF and ATP5PD and ATP5MC1 and ATP5ME and ATP5PB and ATP5MG and ATP5PF and ATP5MF or NSF and ATP5PB and ATP5PF and ATP5ME and ATP5MC3 and ATP5MG and ATP5PD and ATP5MF or NSF and ATP5PB and ATP5PF and ATP5ME and ATP5MG and ATP5PD and ATP5MC2 and ATP5MF or ATP5MC3 and NSF and ATP5PD and ATP5ME and ATP5PB and ATP5MG and ATP5MF and ATP5PF or NSF and ATP5MC1 and ATP5PB and ATP5PD and ATP5ME and ATP5MG and ATP5PF and ATP5MF or ATP5MC2 and NSF and ATP5PF and ATP5PB and ATP5PD and ATP5ME and ATP5MG and ATP5MF or NSF and ATP5PF and ATP5ME and ATP5PB and ATP5MG and ATP5PD and ATP5MF and ATP5MC3 or NSF and ATP5PB and ATP5PD and ATP5MC1 and ATP5ME and ATP5MG and ATP5PF and ATP5MF or ATP5MC3 and NSF and ATP5MF and ATP5PB and ATP5PF and ATP5PD and ATP5ME and ATP5MG or NSF and ATP5PB and ATP5ME and ATP5MG and ATP5PD and ATP5PF and ATP5MC3 and ATP5MF or NSF and ATP5MC1 and ATP5PF and ATP5ME and ATP5PB and ATP5MG and ATP5PD and ATP5MF or NSF and ATP5MF and ATP5PB and ATP5PD and ATP5ME and ATP5MG and ATP5MC2 and ATP5PF or NSF and ATP5PB and ATP5ME and ATP5MG and ATP5PD and ATP5MC2 and ATP5MF and ATP5PF or NSF and ATP5MF and ATP5PB and ATP5PF and ATP5MC1 and ATP5ME and ATP5MG and ATP5PD or ATP5MC2 and NSF and ATP5ME and ATP5PB and ATP5MG and ATP5PD and ATP5MF and ATP5PF or NSF and ATP5MC1 and ATP5MF and ATP5PD and ATP5ME and ATP5PB and ATP5MG and ATP5PF or NSF and ATP5PF and ATP5PD and ATP5ME and ATP5PB and ATP5MG and ATP5MC2 and ATP5MF or NSF and ATP5PB and ATP5PF and ATP5ME and ATP5MG and ATP5PD and ATP5MC2 and ATP5MF or ATP5MC3 and NSF and ATP5PB and ATP5ME and ATP5MG and ATP5PD and ATP5PF and ATP5MF or NSF and ATP5MC1 and ATP5PB and ATP5PF and ATP5PD and ATP5ME and ATP5MG and ATP5MF or NSF and ATP5MC1 and ATP5ME and ATP5PB and ATP5MG and ATP5PD and ATP5MF and ATP5PF or ATP5MC3 and NSF and ATP5MF and ATP5ME and ATP5PB and ATP5MG and ATP5PD and ATP5PF or NSF and ATP5PB and ATP5PD and ATP5ME and ATP5MG and ATP5MC2 and ATP5MF and ATP5PF or ATP5MC3 and NSF and ATP5PF and ATP5ME and ATP5PB and ATP5MG and ATP5PD and ATP5MF or NSF and ATP5ME and ATP5PB and ATP5MG and ATP5PD and ATP5MC3 and ATP5MF and ATP5PF or NSF and ATP5PB and ATP5ME and ATP5MG and ATP5PD and ATP5PF and ATP5MC3 and ATP5MF or NSF and ATP5ME and ATP5MC3 and ATP5PB and ATP5MG and ATP5PD and ATP5PF and ATP5MF or NSF and ATP5MF and ATP5PB and ATP5ME and ATP5MC3 and ATP5MG and ATP5PD and ATP5PF or NSF and ATP5PB and ATP5PD and ATP5ME and ATP5MG and ATP5MF and ATP5PF and ATP5MC3 or NSF and ATP5MF and ATP5PB and ATP5PD and ATP5PF and ATP5ME and ATP5MG and ATP5MC2 or NSF and ATP5MC1 and ATP5MF and ATP5PF and ATP5ME and ATP5PB and ATP5MG and ATP5PD or NSF and ATP5PB and ATP5PD and ATP5PF and ATP5MC1 and ATP5ME and ATP5MG and ATP5MF or NSF and ATP5MC1 and ATP5PB and ATP5ME and ATP5MG and ATP5PD and ATP5PF and ATP5MF or NSF and ATP5MF and ATP5PF and ATP5ME and ATP5PB and ATP5MG and ATP5PD and ATP5MC2 or NSF and ATP5MC1 and ATP5PB and ATP5ME and ATP5MG and ATP5PD and ATP5MF and ATP5PF or NSF and ATP5PB and ATP5PD and ATP5PF and ATP5ME and ATP5MC3 and ATP5MG and ATP5MF or NSF and ATP5PD and ATP5ME and ATP5MC3 and ATP5PB and ATP5MG and ATP5MF and ATP5PF or NSF and ATP5MC1 and ATP5MF and ATP5ME and ATP5PB and ATP5MG and ATP5PD and ATP5PF or NSF and ATP5PB and ATP5PF and ATP5PD and ATP5ME and ATP5MG and ATP5MF and ATP5MC3 or NSF and ATP5PB and ATP5ME and ATP5MG and ATP5PD and ATP5MC2 and ATP5MF and ATP5PF or NSF and ATP5PD and ATP5ME and ATP5MC3 and ATP5PB and ATP5MG and ATP5PF and ATP5MF or NSF and ATP5PB and ATP5ME and ATP5MG and ATP5PD and ATP5MF and ATP5MC3 and ATP5PF or ATP5MC3 and NSF and ATP5PB and ATP5PF and ATP5ME and ATP5MG and ATP5PD and ATP5MF or NSF and ATP5PB and ATP5ME and ATP5MG and ATP5PD and ATP5MF and ATP5PF and ATP5MC3 or ATP5MC2 and NSF and ATP5MF and ATP5PD and ATP5PF and ATP5ME and ATP5PB and ATP5MG or NSF and ATP5MF and ATP5PB and ATP5ME and ATP5MG and ATP5PD and ATP5PF and ATP5MC3 or NSF and ATP5PB and ATP5PD and ATP5ME and ATP5MC3 and ATP5MG and ATP5MF and ATP5PF or ATP5MC3 and NSF and ATP5PB and ATP5ME and ATP5MG and ATP5PD and ATP5MF and ATP5PF or NSF and ATP5MF and ATP5PF and ATP5MC1 and ATP5ME and ATP5PB and ATP5MG and ATP5PD or NSF and ATP5PB and ATP5MC1 and ATP5ME and ATP5MG and ATP5PD and ATP5MF and ATP5PF or NSF and ATP5PB and ATP5PD and ATP5MC1 and ATP5ME and ATP5MG and ATP5PF and ATP5MF or NSF and ATP5PB and ATP5PF and ATP5MC1 and ATP5ME and ATP5MG and ATP5PD and ATP5MF or ATP5MC2 and NSF and ATP5ME and ATP5PB and ATP5MG and ATP5PD and ATP5MF and ATP5PF or NSF and ATP5ME and ATP5PB and ATP5MG and ATP5PD and ATP5MF and ATP5MC3 and ATP5PF or NSF and ATP5MF and ATP5PB and ATP5ME and ATP5MG and ATP5PD and ATP5MC2 and ATP5PF or NSF and ATP5ME and ATP5PB and ATP5MG and ATP5PD and ATP5MC2 and ATP5MF and ATP5PF or NSF and ATP5PB and ATP5ME and ATP5MG and ATP5PD and ATP5PF and ATP5MC3 and ATP5MF or ATP5MC2 and NSF and ATP5PB and ATP5PF and ATP5ME and ATP5MG and ATP5PD and ATP5MF or ATP5MC3 and NSF and ATP5MF and ATP5PB and ATP5ME and ATP5MG and ATP5PD and ATP5PF or ATP5MC3 and NSF and ATP5PF and ATP5PB and ATP5PD and ATP5ME and ATP5MG and ATP5MF or NSF and ATP5PD and ATP5ME and ATP5MC3 and ATP5PB and ATP5MG and ATP5MF and ATP5PF or ATP5MC2 and NSF and ATP5PB and ATP5PF and ATP5PD and ATP5ME and ATP5MG and ATP5MF or NSF and ATP5MC1 and ATP5PD and ATP5ME and ATP5PB and ATP5MG and ATP5MF and ATP5PF or ATP5MC3 and NSF and ATP5MF and ATP5PB and ATP5PD and ATP5ME and ATP5MG and ATP5PF or NSF and ATP5MF and ATP5PB and ATP5PD and ATP5ME and ATP5MG and ATP5MC2 and ATP5PF or NSF and ATP5MC1 and ATP5PB and ATP5PD and ATP5ME and ATP5MG and ATP5MF and ATP5PF or NSF and ATP5MC1 and ATP5MF and ATP5PB and ATP5PD and ATP5PF and ATP5ME and ATP5MG or NSF and ATP5MC1 and ATP5MF and ATP5PB and ATP5ME and ATP5MG and ATP5PD and ATP5PF or ATP5MC3 and NSF and ATP5MF and ATP5PD and ATP5ME and ATP5PB and ATP5MG and ATP5PF or ATP5MC2 and NSF and ATP5PB and ATP5PF and ATP5PD and ATP5ME and ATP5MG and ATP5MF or ATP5MC3 and NSF and ATP5PB and ATP5PD and ATP5ME and ATP5MG and ATP5MF and ATP5PF or NSF and ATP5PD and ATP5MC1 and ATP5ME and ATP5PB and ATP5MG and ATP5MF and ATP5PF or NSF and ATP5MC1 and ATP5PB and ATP5PD and ATP5ME and ATP5MG and ATP5PF and ATP5MF or NSF and ATP5PB and ATP5PD and ATP5ME and ATP5MG and ATP5MC2 and ATP5PF and ATP5MF or NSF and ATP5PD and ATP5ME and ATP5MC3 and ATP5PB and ATP5MG and ATP5PF and ATP5MF or ATP5MC2 and NSF and ATP5PB and ATP5PD and ATP5ME and ATP5MG and ATP5MF and ATP5PF or NSF and ATP5MF and ATP5PF and ATP5PB and ATP5PD and ATP5ME and ATP5MG and ATP5MC2 or NSF and ATP5PB and ATP5PD and ATP5MC1 and ATP5ME and ATP5MG and ATP5MF and ATP5PF or NSF and ATP5PB and ATP5PD and ATP5ME and ATP5MG and ATP5MF and ATP5PF and ATP5MC3 or NSF and ATP5PF and ATP5PD and ATP5MC1 and ATP5ME and ATP5PB and ATP5MG and ATP5MF or NSF and ATP5MC1 and ATP5PF and ATP5ME and ATP5PB and ATP5MG and ATP5PD and ATP5MF or NSF and ATP5MF and ATP5PB and ATP5ME and ATP5MG and ATP5PD and ATP5MC3 and ATP5PF or NSF and ATP5MC1 and ATP5PF and ATP5PB and ATP5ME and ATP5MG and ATP5PD and ATP5MF or NSF and ATP5MF and ATP5PB and ATP5ME and ATP5MG and ATP5PD and ATP5MC2 and ATP5PF or ATP5MC2 and NSF and ATP5PB and ATP5PD and ATP5PF and ATP5ME and ATP5MG and ATP5MF or NSF and ATP5MC1 and ATP5MF and ATP5PD and ATP5ME and ATP5PB and ATP5MG and ATP5PF or ATP5MC3 and NSF and ATP5PB and ATP5ME and ATP5MG and ATP5PD and ATP5PF and ATP5MF or NSF and ATP5PB and ATP5PF and ATP5MC1 and ATP5ME and ATP5MG and ATP5PD and ATP5MF or ATP5MC3 and NSF and ATP5PB and ATP5ME and ATP5MG and ATP5PD and ATP5PF and ATP5MF or ATP5MC2 and NSF and ATP5PD and ATP5ME and ATP5PB and ATP5MG and ATP5MF and ATP5PF or NSF and ATP5PF and ATP5MC1 and ATP5ME and ATP5PB and ATP5MG and ATP5PD and ATP5MF or NSF and ATP5PD and ATP5ME and ATP5PB and ATP5MG and ATP5MF and ATP5PF and ATP5MC3 or NSF and ATP5PF and ATP5ME and ATP5MC3 and ATP5PB and ATP5MG and ATP5PD and ATP5MF or ATP5MC2 and NSF and ATP5MF and ATP5PB and ATP5ME and ATP5MG and ATP5PD and ATP5PF or ATP5MC3 and NSF and ATP5ME and ATP5PB and ATP5MG and ATP5PD and ATP5MF and ATP5PF or NSF and ATP5PB and ATP5PD and ATP5PF and ATP5MC1 and ATP5ME and ATP5MG and ATP5MF or NSF and ATP5PB and ATP5PF and ATP5ME and ATP5MG and ATP5PD and ATP5MF and ATP5MC3 or NSF and ATP5MC1 and ATP5PB and ATP5ME and ATP5MG and ATP5PD and ATP5MF and ATP5PF or ATP5MC2 and NSF and ATP5MF and ATP5PB and ATP5PF and ATP5ME and ATP5MG and ATP5PD or NSF and ATP5MF and ATP5PB and ATP5ME and ATP5MG and ATP5PD and ATP5MC2 and ATP5PF or NSF and ATP5MF and ATP5PB and ATP5PF and ATP5PD and ATP5MC1 and ATP5ME and ATP5MG or NSF and ATP5MC1 and ATP5PB and ATP5PD and ATP5PF and ATP5ME and ATP5MG and ATP5MF or NSF and ATP5PB and ATP5ME and ATP5MC3 and ATP5MG and ATP5PD and ATP5PF and ATP5MF or ATP5MC3 and NSF and ATP5PB and ATP5PF and ATP5ME and ATP5MG and ATP5PD and ATP5MF or NSF and ATP5PF and ATP5ME and ATP5PB and ATP5MG and ATP5PD and ATP5MC2 and ATP5MF or NSF and ATP5MC1 and ATP5MF and ATP5PB and ATP5PD and ATP5ME and ATP5MG and ATP5PF or NSF and ATP5MC1 and ATP5MF and ATP5PB and ATP5PD and ATP5ME and ATP5MG and ATP5PF or NSF and ATP5PF and ATP5ME and ATP5PB and ATP5MG and ATP5PD and ATP5MC2 and ATP5MF or NSF and ATP5PB and ATP5PF and ATP5ME and ATP5MC3 and ATP5MG and ATP5PD and ATP5MF or ATP5MC3 and NSF and ATP5ME and ATP5PB and ATP5MG and ATP5PD and ATP5MF and ATP5PF or ATP5MC2 and NSF and ATP5PB and ATP5PD and ATP5ME and ATP5MG and ATP5PF and ATP5MF or NSF and ATP5MF and ATP5PB and ATP5PD and ATP5PF and ATP5MC1 and ATP5ME and ATP5MG or NSF and ATP5MF and ATP5PD and ATP5PF and ATP5ME and ATP5PB and ATP5MG and ATP5MC3 or NSF and ATP5MF and ATP5PB and ATP5ME and ATP5MC3 and ATP5MG and ATP5PD and ATP5PF or NSF and ATP5PB and ATP5ME and ATP5MG and ATP5PD and ATP5MC2 and ATP5MF and ATP5PF or NSF and ATP5MF and ATP5MC1 and ATP5ME and ATP5PB and ATP5MG and ATP5PD and ATP5PF or NSF and ATP5MF and ATP5PB and ATP5ME and ATP5MG and ATP5PD and ATP5MC3 and ATP5PF or ATP5MC3 and NSF and ATP5PF and ATP5ME and ATP5PB and ATP5MG and ATP5PD and ATP5MF or ATP5MC3 and NSF and ATP5MF and ATP5PB and ATP5ME and ATP5MG and ATP5PD and ATP5PF or ATP5MC2 and NSF and ATP5MF and ATP5PF and ATP5ME and ATP5PB and ATP5MG and ATP5PD or ATP5MC3 and NSF and ATP5PB and ATP5PD and ATP5PF and ATP5ME and ATP5MG and ATP5MF or ATP5MC3 and NSF and ATP5PB and ATP5PD and ATP5ME and ATP5MG and ATP5MF and ATP5PF or NSF and ATP5MF and ATP5PB and ATP5PD and ATP5ME and ATP5MG and ATP5MC2 and ATP5PF or NSF and ATP5PB and ATP5PD and ATP5PF and ATP5ME and ATP5MC3 and ATP5MG and ATP5MF or NSF and ATP5MF and ATP5PB and ATP5PF and ATP5ME and ATP5MC3 and ATP5MG and ATP5PD or ATP5MC2 and NSF and ATP5ME and ATP5PB and ATP5MG and ATP5PD and ATP5MF and ATP5PF or NSF and ATP5PB and ATP5ME and ATP5MC3 and ATP5MG and ATP5PD and ATP5MF and ATP5PF or NSF and ATP5MF and ATP5PB and ATP5PD and ATP5PF and ATP5MC1 and ATP5ME and ATP5MG or ATP5MC2 and NSF and ATP5PB and ATP5PD and ATP5PF and ATP5ME and ATP5MG and ATP5MF or NSF and ATP5ME and ATP5PB and ATP5MG and ATP5PD and ATP5MC2 and ATP5PF and ATP5MF or NSF and ATP5MC1 and ATP5PB and ATP5ME and ATP5MG and ATP5PD and ATP5MF and ATP5PF or ATP5MC2 and NSF and ATP5PB and ATP5ME and ATP5MG and ATP5PD and ATP5PF and ATP5MF or NSF and ATP5MF and ATP5PB and ATP5PD and ATP5ME and ATP5MG and ATP5MC2 and ATP5PF or ATP5MC3 and NSF and ATP5PF and ATP5PD and ATP5ME and ATP5PB and ATP5MG and ATP5MF or NSF and ATP5MC1 and ATP5PB and ATP5PD and ATP5PF and ATP5ME and ATP5MG and ATP5MF or NSF and ATP5MC1 and ATP5MF and ATP5PB and ATP5PF and ATP5ME and ATP5MG and ATP5PD or NSF and ATP5MC1 and ATP5PB and ATP5PD and ATP5PF and ATP5ME and ATP5MG and ATP5MF or NSF and ATP5PB and ATP5MC1 and ATP5ME and ATP5MG and ATP5PD and ATP5PF and ATP5MF or NSF and ATP5PB and ATP5ME and ATP5MC3 and ATP5MG and ATP5PD and ATP5MF and ATP5PF or ATP5MC2 and NSF and ATP5MF and ATP5PB and ATP5PD and ATP5PF and ATP5ME and ATP5MG or NSF and ATP5PF and ATP5PD and ATP5ME and ATP5PB and ATP5MG and ATP5MC2 and ATP5MF or NSF and ATP5MC1 and ATP5PD and ATP5ME and ATP5PB and ATP5MG and ATP5MF and ATP5PF or NSF and ATP5PB and ATP5ME and ATP5MG and ATP5PD and ATP5MC2 and ATP5MF and ATP5PF or ATP5MC3 and NSF and ATP5MF and ATP5PB and ATP5ME and ATP5MG and ATP5PD and ATP5PF or NSF and ATP5PD and ATP5ME and ATP5PB and ATP5MG and ATP5MF and ATP5MC3 and ATP5PF or ATP5MC2 and NSF and ATP5ME and ATP5PB and ATP5MG and ATP5PD and ATP5PF and ATP5MF or ATP5MC2 and NSF and ATP5PB and ATP5PD and ATP5ME and ATP5MG and ATP5MF and ATP5PF or NSF and ATP5MF and ATP5PB and ATP5PD and ATP5PF and ATP5ME and ATP5MG and ATP5MC3 or NSF and ATP5PB and ATP5ME and ATP5MG and ATP5PD and ATP5MF and ATP5MC3 and ATP5PF or ATP5MC2 and NSF and ATP5PB and ATP5PD and ATP5ME and ATP5MG and ATP5MF and ATP5PF or NSF and ATP5PF and ATP5PD and ATP5ME and ATP5MC3 and ATP5PB and ATP5MG and ATP5MF or ATP5MC2 and NSF and ATP5MF and ATP5PF and ATP5PD and ATP5ME and ATP5PB and ATP5MG or NSF and ATP5PB and ATP5PD and ATP5ME and ATP5MG and ATP5MC2 and ATP5PF and ATP5MF or NSF and ATP5MC1 and ATP5PD and ATP5ME and ATP5PB and ATP5MG and ATP5PF and ATP5MF or ATP5MC2 and NSF and ATP5PD and ATP5ME and ATP5PB and ATP5MG and ATP5MF and ATP5PF or NSF and ATP5PB and ATP5PD and ATP5PF and ATP5ME and ATP5MG and ATP5MC3 and ATP5MF or NSF and ATP5MF and ATP5PB and ATP5PF and ATP5PD and ATP5ME and ATP5MG and ATP5MC2 or NSF and ATP5MF and ATP5PD and ATP5PF and ATP5ME and ATP5PB and ATP5MG and ATP5MC2 or NSF and ATP5PD and ATP5PF and ATP5MC1 and ATP5ME and ATP5PB and ATP5MG and ATP5MF or ATP5MC3 and NSF and ATP5MF and ATP5PB and ATP5ME and ATP5MG and ATP5PD and ATP5PF or NSF and ATP5MC1 and ATP5PF and ATP5ME and ATP5PB and ATP5MG and ATP5PD and ATP5MF or NSF and ATP5MC1 and ATP5MF and ATP5PD and ATP5ME and ATP5PB and ATP5MG and ATP5PF or NSF and ATP5PF and ATP5PB and ATP5ME and ATP5MG and ATP5PD and ATP5MC2 and ATP5MF or NSF and ATP5MF and ATP5PB and ATP5PD and ATP5PF and ATP5ME and ATP5MC3 and ATP5MG or ATP5MC2 and NSF and ATP5MF and ATP5PB and ATP5ME and ATP5MG and ATP5PD and ATP5PF or NSF and ATP5MF and ATP5PB and ATP5PD and ATP5ME and ATP5MC3 and ATP5MG and ATP5PF or ATP5MC2 and NSF and ATP5PB and ATP5PD and ATP5ME and ATP5MG and ATP5MF and ATP5PF or ATP5MC3 and NSF and ATP5MF and ATP5PB and ATP5PD and ATP5ME and ATP5MG and ATP5PF or NSF and ATP5PD and ATP5PF and ATP5ME and